Transport in Neisseria elongata subsp. glycolytica ATCC 29315
Subsystem of KBase model GCF_000818035.1, a genome-scale metabolic model of Neisseria elongata subsp. glycolytica ATCC 29315. It holds 45 reactions and 18 genes.
The model file names no subsystems; reactions are grouped by the subsystem or pathway that their identifiers have in BiGG, VMH, KEGG or MetaCyc, so a group may be only a fragment of its pathway.

reaction | equation | compartment | EC | gene rule | PMID
L-methionine R-oxide transport via ABC system | H2O [cytosol] + ATP [cytosol] + L-methionine R-oxide [extracellular space] -> ADP [cytosol] + Phosphate [cytosol] + H+ [cytosol] + L-methionine R-oxide [cytosol] | several | - | NELON_RS08275 and NELON_RS08270 | -
oligopeptide-transporting ATPase | H2O [cytosol] + ATP [cytosol] + L-alanylglycine [extracellular space] -> ADP [cytosol] + Phosphate [cytosol] + H+ [cytosol] + L-alanylglycine [cytosol] | several | 3.6.3.23, 3.A.1.5.- | NELON_RS04230 | -
Dipeptide transport via ABC system (ala-thr) | H2O [cytosol] + ATP [cytosol] + ala-L-Thr-L [extracellular space] -> ADP [cytosol] + Phosphate [cytosol] + H+ [cytosol] + ala-L-Thr-L [cytosol] | several | 3.A.1.5.- | NELON_RS04230 | -
phosphate ABC transporter permease protein | PPi [cytosol] + H+ [cytosol] -> PPi [extracellular space] + H+ [extracellular space] | several | - | NELON_RS10825 | -
Dipeptide transport via ABC system (ala-glu) | H2O [cytosol] + ATP [cytosol] + ala-L-glu-L [extracellular space] -> ADP [cytosol] + Phosphate [cytosol] + H+ [cytosol] + ala-L-glu-L [cytosol] | several | 3.A.1.5.- | NELON_RS04230 | -
salicin transport via PEP:Pyr PTS | Phosphoenolpyruvate [cytosol] + Salicin [extracellular space] <-> Pyruvate [cytosol] + Salicin-6P [cytosol] | several | - | NELON_RS10710 | -
oligopeptide-transporting ATPase | H2O [cytosol] + ATP [cytosol] + Cys-Gly [extracellular space] -> ADP [cytosol] + Phosphate [cytosol] + H+ [cytosol] + Cys-Gly [cytosol] | several | 3.6.3.23, 3.A.1.5.- | NELON_RS04230 | -
oligopeptide-transporting ATPase | H2O [cytosol] + ATP [cytosol] + Gly-Met [extracellular space] -> ADP [cytosol] + Phosphate [cytosol] + H+ [cytosol] + Gly-Met [cytosol] | several | 3.6.3.23, 3.A.1.5.- | NELON_RS04230 | -
cytochrome oxidase bo3 (ubiquinol-8: 2.5 protons) | 0.5 O2 [cytosol] + 2.5 H+ [cytosol] + Ubiquinol-8 [cytosol] -> H2O [cytosol] + 2.5 H+ [extracellular space] + Ubiquinone-8 [cytosol] | several | - | NELON_RS09095 or (NELON_RS01645 and NELON_RS01650) | -
Hexadecanoate transport via proton symport | H+ [extracellular space] + Palmitate [extracellular space] <-> H+ [cytosol] + Palmitate [cytosol] | several | - | NELON_RS06485 | -
oligopeptide-transporting ATPase | H2O [cytosol] + ATP [cytosol] + ala-L-asp-L [extracellular space] -> ADP [cytosol] + Phosphate [cytosol] + H+ [cytosol] + ala-L-asp-L [cytosol] | several | 3.6.3.23, 3.A.1.5.- | NELON_RS04230 | -
Gly-Phe ABC transporters | H2O [cytosol] + ATP [cytosol] + Gly-Phe [extracellular space] -> ADP [cytosol] + Phosphate [cytosol] + H+ [cytosol] + Gly-Phe [cytosol] | several | 3.A.1.5.- | NELON_RS04230 | -
Gly-Cys ABC transporters | H2O [cytosol] + ATP [cytosol] + Gly-Cys [extracellular space] -> ADP [cytosol] + Phosphate [cytosol] + H+ [cytosol] + Gly-Cys [cytosol] | several | 3.A.1.5.- | NELON_RS04230 | -
oligopeptide-transporting ATPase | H2O [cytosol] + ATP [cytosol] + Gly-Gln [extracellular space] -> ADP [cytosol] + Phosphate [cytosol] + H+ [cytosol] + Gly-Gln [cytosol] | several | 3.6.3.23, 3.A.1.5.- | NELON_RS04230 | -
iron (III) dicitrate transport via ABC system | H2O [cytosol] + ATP [cytosol] + 2 Citrate [extracellular space] + fe3 [extracellular space] -> ADP [cytosol] + Phosphate [cytosol] + H+ [cytosol] + 2 Citrate [cytosol] + fe3 [cytosol] | several | - | NELON_RS08075 and NELON_RS03605 | -
Inorganic phosphate transporter | Phosphate [cytosol] + H+ [cytosol] -> Phosphate [extracellular space] + H+ [extracellular space] | several | 2.A.20.-.- | NELON_RS10825 | -
Alanine-Sodium symporter | L-Alanine [extracellular space] + Na+ [extracellular space] <-> L-Alanine [cytosol] + Na+ [cytosol] | several | - | NELON_RS09995 | -
ZN2t4 | Zn2+ [cytosol] + H+ [extracellular space] + K+ [extracellular space] <-> Zn2+ [extracellular space] + H+ [cytosol] + K+ [cytosol] | several | - | NELON_RS02835 | -
Gly-Try ABC transporters | H2O [cytosol] + ATP [cytosol] + Gly-Tyr [extracellular space] -> ADP [cytosol] + Phosphate [cytosol] + H+ [cytosol] + Gly-Tyr [cytosol] | several | 3.A.1.5.- | NELON_RS04230 | -
Proton sodium antiport | H+ [cytosol] + Na+ [extracellular space] <-> H+ [extracellular space] + Na+ [cytosol] | several | - | NELON_RS03755 or NELON_RS03755 | -
Tetradecanoate transport via proton symport | H+ [extracellular space] + Myristic acid [extracellular space] <-> H+ [cytosol] + Myristic acid [cytosol] | several | - | NELON_RS06485 | -
cobalt transport in/out via permease (no H+) | Co2+ [cytosol] <-> Co2+ [extracellular space] | several | - | NELON_RS04660 | -
L-methionine S-oxide transport via ABC system | H2O [cytosol] + ATP [cytosol] + L-Methionine S-oxide [extracellular space] -> ADP [cytosol] + Phosphate [cytosol] + H+ [cytosol] + L-Methionine S-oxide [cytosol] | several | - | NELON_RS08275 and NELON_RS08270 | -
oligopeptide-transporting ATPase | H2O [cytosol] + ATP [cytosol] + Ala-Leu [extracellular space] -> ADP [cytosol] + Phosphate [cytosol] + H+ [cytosol] + Ala-Leu [cytosol] | several | 3.6.3.23, 3.A.1.5.- | NELON_RS04230 | -
nitrate-transporting ATPase | H2O [cytosol] + ATP [cytosol] + Nitrate [extracellular space] -> ADP [cytosol] + Phosphate [cytosol] + H+ [cytosol] + Nitrate [cytosol] | several | 3.6.3.26, 7.3.2.e | NELON_RS01785 | -
cadminum transport out via antiport | H+ [extracellular space] + K+ [extracellular space] + Cd2+ [cytosol] <-> H+ [cytosol] + K+ [cytosol] + Cd2+ [extracellular space] | several | - | NELON_RS02835 | -
oligopeptide-transporting ATPase | H2O [cytosol] + ATP [cytosol] + gly-asp-L [extracellular space] -> ADP [cytosol] + Phosphate [cytosol] + H+ [cytosol] + gly-asp-L [cytosol] | several | 3.6.3.23 | NELON_RS04230 | -
Hypoxanthine ion-coupled transport | H+ [extracellular space] + HYXN [extracellular space] <-> H+ [cytosol] + HYXN [cytosol] | several | - | NELON_RS11030 | -
Dipeptide transport via ABC system (gly-pro-L) | H2O [cytosol] + ATP [cytosol] + gly-pro-L [extracellular space] -> ADP [cytosol] + Phosphate [cytosol] + H+ [cytosol] + gly-pro-L [cytosol] | several | 3.A.1.5.- | NELON_RS04230 | -
Gly-Leu ABC transporters | H2O [cytosol] + ATP [cytosol] + Gly-Leu [extracellular space] -> ADP [cytosol] + Phosphate [cytosol] + H+ [cytosol] + Gly-Leu [cytosol] | several | 3.A.1.5.- | NELON_RS04230 | -
O2 transport via diffusion | O2 [extracellular space] <-> O2 [cytosol] | several | - | - | -
Dipeptide transport via ABC system (gly-glu) | H2O [cytosol] + ATP [cytosol] + gly-glu-L [extracellular space] -> ADP [cytosol] + Phosphate [cytosol] + H+ [cytosol] + gly-glu-L [cytosol] | several | - | NELON_RS04230 | -
oligopeptide-transporting ATPase | H2O [cytosol] + ATP [cytosol] + Ala-Gln [extracellular space] -> ADP [cytosol] + Phosphate [cytosol] + H+ [cytosol] + Ala-Gln [cytosol] | several | 3.6.3.23, 3.A.1.5.- | NELON_RS04230 | -
Uracil permease | H+ [extracellular space] + Uracil [extracellular space] <-> H+ [cytosol] + Uracil [cytosol] | several | 2.A.40.-.- | NELON_RS08360 | -
Dipeptide transport via ABC system (met-ala) | H2O [cytosol] + ATP [cytosol] + met-L-ala-L [extracellular space] -> ADP [cytosol] + Phosphate [cytosol] + H+ [cytosol] + met-L-ala-L [cytosol] | several | 3.A.1.5.- | NELON_RS04230 | -
Dipeptide transport via ABC system (gly-asn) | H2O [cytosol] + ATP [cytosol] + gly-asn-L [extracellular space] -> ADP [cytosol] + Phosphate [cytosol] + H+ [cytosol] + gly-asn-L [cytosol] | several | 3.A.1.5.- | NELON_RS04230 | -
Octadecanoate transport via proton symport | H+ [extracellular space] + ocdca [extracellular space] <-> H+ [cytosol] + ocdca [cytosol] | several | - | NELON_RS06485 | -
oligopeptide-transporting ATPase | H2O [cytosol] + ATP [cytosol] + Ala-His [extracellular space] -> ADP [cytosol] + Phosphate [cytosol] + H+ [cytosol] + Ala-His [cytosol] | several | 3.6.3.23, 3.A.1.5.- | NELON_RS04230 | -
CO2 transporter via diffusion | CO2 [extracellular space] <-> CO2 [cytosol] | several | - | - | -
Copper transport via ABC system | H2O [cytosol] + ATP [cytosol] + Cu2+ [extracellular space] -> ADP [cytosol] + Phosphate [cytosol] + Cu2+ [cytosol] + H+ [cytosol] | several | - | - | -
chlorideion transport out via diffusion | Cl- [extracellular space] -> Cl- [cytosol] | several | - | - | -
transport of 4-hydroxybenzyl alcohol [extraorganism-cytosol](passive) | 4-Hydroxy-benzylalcohol [cytosol] -> 4-Hydroxy-benzylalcohol [extracellular space] | several | - | - | -
Ammonia transport via diffusion | NH3 [extracellular space] -> NH3 [cytosol] | several | - | - | -
Mg2+-importing ATPase | H2O [cytosol] + ATP [cytosol] + Mg [extracellular space] -> ADP [cytosol] + Phosphate [cytosol] + H+ [cytosol] + Mg [cytosol] | several | 3.6.3.2, 7.2.2.m | - | -
magnesium transport in/out via permease (no H+) | Mg [cytosol] <-> Mg [extracellular space] | several | 1.A.35.-.- | NELON_RS04660 | -